One subsystem of Path2Models BMID000000140614, a genome-scale metabolic model of Lactobacillus brevis (strain ATCC 367 / JCM 1170): 1 reaction and 1 gene.
The model assigns no subsystems; reactions are grouped by the KEGG pathway of their KEGG reaction, so a group may be only a fragment of its pathway. Arrows are two-way because the pipeline did not curate directions.

reaction | equation | compartment | EC | gene rule | PMID
R09105 | H(+) + 4-hydroxybenzoate + hydroquinone <-> 4-Hydroxyphenyl-4-hydroxybenzoate + H2O | intracellular | 3.1.1.- | LVIS_0050 | -

Subsystem: Bisphenol degradation